One subsystem of Escherichia_7 (cgj-tang/MAMBO_MCMC_run), a genome-scale metabolic model of Escherichia coli B088: 19 reactions and 24 genes.
The model file names no subsystems; reactions are grouped by the subsystem or pathway that their identifiers have in BiGG, VMH, KEGG or MetaCyc, so a group may be only a fragment of its pathway.

- 2-Oxoglutarate + Pretyrosine <=> L-Glutamate + Prephenate in the cytosol_0. L-arogenate:2-oxoglutarate aminotransferase (EC 2.6.1.79), encoded by fig|550672.3.peg.3317.
- NAD + Prephenate => NADH + CO2 + p-hydroxyphenylpyruvate in the cytosol_0. Prephenate:NAD+ oxidoreductase(decarboxylating) (EC 1.3.1.12), encoded by fig|550672.3.peg.2655.
- NADP + Prephenate => NADPH + CO2 + p-hydroxyphenylpyruvate in the cytosol_0. Prephenate:NADP+ oxidoreductase(decarboxylating) (EC 1.3.1.13), encoded by fig|550672.3.peg.2655.
- H+ + Prephenate => H2O + CO2 + Phenylpyruvate in the cytosol_0. prephenate hydro lyase decarboxylating phenylpyruvate forming (EC 4.2.1.51, 4.2.1.91), encoded by fig|550672.3.peg.2654.
- Oxaloacetate + Pretyrosine <=> L-Aspartate + Prephenate in the cytosol_0. L arogenate 2 oxoglutarate aminotransferase (EC 2.6.1.57, 2.6.1.78), encoded by (fig|550672.3.peg.4134) or (fig|550672.3.peg.2597).
- ATP + Shikimate <=> ADP + H+ + 3-phosphoshikimate in the cytosol_0. ATP:shikimate 3-phosphotransferase (EC 2.7.1.71), encoded by (fig|550672.3.peg.3431) or (fig|550672.3.peg.403).
- Phosphoenolpyruvate + 3-phosphoshikimate <=> Phosphate + 5-O--1-Carboxyvinyl-3-phosphoshikimate in the cytosol_0. Phosphoenolpyruvate 3 phosphoshikimate 5 O 1 carboxyvinyl transferase (EC 2.5.1.19), encoded by fig|550672.3.peg.1185.
- 5-O--1-Carboxyvinyl-3-phosphoshikimate => Phosphate + Chorismate in the cytosol_0. 5 O 1 Carboxyvinyl 3 phosphoshikimate phosphate lyase chorismate forming (EC 4.2.3.5), encoded by fig|550672.3.peg.2044.
- L-Glutamine + Chorismate => Pyruvate + L-Glutamate + H+ + Anthranilate in the cytosol_0. Chorismate pyruvate-lyase (amino-accepting) (EC 4.1.3.27), encoded by ((fig|550672.3.peg.745) and (fig|550672.3.peg.744)) or (fig|550672.3.peg.350).
- Anthranilate + PRPP => PPi + H+ + N-5-phosphoribosyl-anthranilate in the cytosol_0. N 5 Phospho D ribosylanthranilate pyrophosphate phosphoribosyl transferase (EC 2.4.2.18), encoded by fig|550672.3.peg.744.
- N-5-phosphoribosyl-anthranilate <=> 1-(2-carboxyphenylamino)-1-deoxyribulose 5-phosphate in the cytosol_0. N-(5-Phospho-beta-D-ribosyl)anthranilate ketol-isomerase (EC 5.3.1.24), encoded by (fig|550672.3.peg.743) or (fig|550672.3.peg.273).
- H+ + 1-(2-carboxyphenylamino)-1-deoxyribulose 5-phosphate => H2O + CO2 + Indoleglycerol phosphate in the cytosol_0. 1 2 Carboxyphenylamino 1 deoxy D ribulose 5 phosphate carboxy lyasecyclizing (EC 4.1.1.48), encoded by fig|550672.3.peg.743.
- Indoleglycerol phosphate <=> Glyceraldehyde3-phosphate + indol in the cytosol_0. 1S 2R 1 C indol 3 ylglycerol 3 phosphate D glyceraldehyde 3 phosphate lyase (EC 4.1.2.8, 4.2.1.20), encoded by ((fig|550672.3.peg.741) and (fig|550672.3.peg.742)) or (fig|550672.3.peg.384).
- L-Serine + indol => H2O + L-Tryptophan in the cytosol_0. L serine hydro lyase adding indole L tryptophan forming (EC 4.2.1.122, 4.2.1.20), encoded by ((fig|550672.3.peg.741) and (fig|550672.3.peg.742)) or (fig|550672.3.peg.384).
- NH3 + Chorismate => H2O + Pyruvate + H+ + Anthranilate in the cytosol_0. chorismate pyruvate lyase amino accepting anthranilate forming (EC 4.1.3.27), encoded by ((fig|550672.3.peg.745) and (fig|550672.3.peg.744)) or (fig|550672.3.peg.350).
- NADP + Shikimate <=> NADPH + H+ + 3-Dehydroshikimate in the cytosol_0. Shikimate NADP 3 oxidoreductase (EC 1.1.1.25, 1.1.1.282), encoded by (fig|550672.3.peg.3336) or (fig|550672.3.peg.2536).
- H2O + Phosphoenolpyruvate + D-Erythrose4-phosphate => Phosphate + DAHP in the cytosol_0. Phosphoenolpyruvate D erythrose 4 phosphate C 1 carboxyvinyltransferase phosphate hydrolysing 2 carboxy 2 oxoethyl forming (EC 2.5.1.54, 4.1.2.15), encoded by ((fig|550672.3.peg.2548) or (fig|550672.3.peg.2656) or (fig|550672.3.peg.991)) and unknown genes.
- DAHP => Phosphate + 5-Dehydroquinate in the cytosol_0. 2 Dehydro 3 deoxy D arabino heptonate 7 phosphate phosphate lyase cyclyzing (EC 4.2.3.4), encoded by fig|550672.3.peg.3430.
- 5-Dehydroquinate => H2O + 3-Dehydroshikimate in the cytosol_0. 3-Dehydroquinate hydro-lyase (EC 4.2.1.10), encoded by fig|550672.3.peg.2537.

Genes: fig|550672.3.peg.741, fig|550672.3.peg.742, fig|550672.3.peg.384, fig|550672.3.peg.3317, fig|550672.3.peg.3431, fig|550672.3.peg.403, fig|550672.3.peg.2655, fig|550672.3.peg.3430, fig|550672.3.peg.745, fig|550672.3.peg.744, fig|550672.3.peg.350, fig|550672.3.peg.3336, fig|550672.3.peg.2536, fig|550672.3.peg.2654, fig|550672.3.peg.2044, fig|550672.3.peg.4134, fig|550672.3.peg.2597, fig|550672.3.peg.743, fig|550672.3.peg.273, fig|550672.3.peg.1185, fig|550672.3.peg.2537, fig|550672.3.peg.2548, fig|550672.3.peg.2656, fig|550672.3.peg.991

Subsystem: Phenylalanine, tyrosine and tryptophan biosynthesis